Carbon metabolism - Francisella philomiragia O#319-036
KEGG pathway fpm01200
Organism: Francisella philomiragia O#319-036 (Prokaryotes > Bacteria > other Gammaproteobacteria > Francisella)
Derived from the reference map by orthology, which does not show that the pathway is active here.
Class: Pathway map

Citrate cycle (TCA cycle, Krebs cycle) (module M00009, complete in this genome)
1) Acetyl-CoA + Oxaloacetate <=> Citrate. Citrate + CoA <=> Acetyl-CoA + H2O + Oxaloacetate (R00351, EC 2.3.3.1). Catalysed by citrate synthase: gltA (LA56_1208).
2) Citrate => Isocitrate. Citrate <=> cis-Aconitate + H2O (R01325, EC 4.2.1.3). Catalysed by aconitate hydratase: acnA (LA56_1190). Then: Isocitrate <=> cis-Aconitate + H2O (R01900, EC 4.2.1.3). Catalysed by aconitate hydratase: acnA. Alternatively: Citrate <=> Isocitrate (R01324, EC 4.2.1.3). Catalysed by aconitate hydratase: acnA.
3) Isocitrate => 2-Oxoglutarate. Isocitrate + NADP+ <=> Oxalosuccinate + NADPH + H+ (R01899, EC 1.1.1.42). Catalysed by isocitrate dehydrogenase: LA56_949. Then: Oxalosuccinate <=> 2-Oxoglutarate + CO2 (R00268, EC 1.1.1.42). Catalysed by isocitrate dehydrogenase: LA56_949. Alternatively: Isocitrate + NADP+ <=> 2-Oxoglutarate + CO2 + NADPH + H+ (R00267, EC 1.1.1.42). Catalysed by isocitrate dehydrogenase: LA56_949.
4) 2-Oxoglutarate + Enzyme N6-(lipoyl)lysine => [Dihydrolipoyllysine-residue succinyltransferase] S-succinyldihydrolipoyllysine. 2-Oxoglutarate + Thiamin diphosphate <=> 3-Carboxy-1-hydroxypropyl-ThPP + CO2 (R00621, EC 1.2.4.2). Catalysed by 2-oxoglutarate dehydrogenase E1 component: sucA (LA56_1203). Then: 3-Carboxy-1-hydroxypropyl-ThPP + Enzyme N6-(lipoyl)lysine <=> [Dihydrolipoyllysine-residue succinyltransferase] S-succinyldihydrolipoyllysine + Thiamin diphosphate (R03316, EC 1.2.4.2). Catalysed by 2-oxoglutarate dehydrogenase E1 component: sucA. Alternatively: 2-Oxoglutarate + Enzyme N6-(lipoyl)lysine <=> [Dihydrolipoyllysine-residue succinyltransferase] S-succinyldihydrolipoyllysine + CO2 (R01700, EC 1.2.4.2). Catalysed by 2-oxoglutarate dehydrogenase E1 component: sucA.
5) [Dihydrolipoyllysine-residue succinyltransferase] S-succinyldihydrolipoyllysine => Succinyl-CoA + Enzyme N6-(dihydrolipoyl)lysine. Succinyl-CoA + Enzyme N6-(dihydrolipoyl)lysine <=> CoA + [Dihydrolipoyllysine-residue succinyltransferase] S-succinyldihydrolipoyllysine (R02570, EC 2.3.1.61). Catalysed by 2-oxoglutarate dehydrogenase E2 component (dihydrolipoamide succinyltransferase): sucB (LA56_1202).
6) Enzyme N6-(dihydrolipoyl)lysine => Enzyme N6-(lipoyl)lysine. Enzyme N6-(dihydrolipoyl)lysine + NAD+ <=> Enzyme N6-(lipoyl)lysine + NADH + H+ (R07618, EC 1.8.1.4). Catalysed by dihydrolipoyl dehydrogenase: lpdA (LA56_1003).
7) Succinyl-CoA <=> Succinate. ATP + Succinate + CoA <=> ADP + Orthophosphate + Succinyl-CoA (R00405, EC 6.2.1.5). Catalysed by succinyl-CoA synthetase alpha subunit: sucD (LA56_70); succinyl-CoA synthetase beta subunit: sucC (LA56_71).
8) Succinate <=> Fumarate. Quinone + Succinate <=> Hydroquinone + Fumarate (R02164, EC 1.3.5.1). Catalysed by succinate dehydrogenase flavoprotein subunit: sdhA (LA56_1205); succinate dehydrogenase iron-sulfur subunit: LA56_1204; succinate dehydrogenase cytochrome b subunit: sdhC (LA56_1207); succinate dehydrogenase membrane anchor subunit: sdhD (LA56_1206).
9) Fumarate <=> (S)-Malate. (S)-Malate <=> Fumarate + H2O (R01082, EC 4.2.1.2). Catalysed by fumarate hydratase, class I: LA56_1688; fumarate hydratase, class II: fumC (LA56_1568).
10) (S)-Malate <=> Oxaloacetate. (S)-Malate + NAD+ <=> Oxaloacetate + NADH + H+ (R00342, EC 1.1.1.37). Catalysed by malate dehydrogenase: mdh (LA56_545).

Glycolysis, core module involving three-carbon compounds (module M00002, complete in this genome)
1) Glycerone phosphate <=> D-Glyceraldehyde 3-phosphate. D-Glyceraldehyde 3-phosphate <=> Glycerone phosphate (R01015, EC 5.3.1.1). Catalysed by triosephosphate isomerase (TIM): tpiA (LA56_1199).
2) D-Glyceraldehyde 3-phosphate <=> 3-Phospho-D-glyceroyl phosphate. D-Glyceraldehyde 3-phosphate + Orthophosphate + NAD+ <=> 3-Phospho-D-glyceroyl phosphate + NADH + H+ (R01061, EC 1.2.1.12). Catalysed by glyceraldehyde 3-phosphate dehydrogenase (phosphorylating): gap (LA56_812).
3) 3-Phospho-D-glyceroyl phosphate <=> 3-Phospho-D-glycerate. ATP + 3-Phospho-D-glycerate <=> ADP + 3-Phospho-D-glyceroyl phosphate (R01512, EC 2.7.2.3). Catalysed by phosphoglycerate kinase: LA56_811.
4) 3-Phospho-D-glycerate <=> 2-Phospho-D-glycerate. 2-Phospho-D-glycerate <=> 3-Phospho-D-glycerate (R01518, EC 5.4.2.12). Catalysed by 2,3-bisphosphoglycerate-independent phosphoglycerate mutase: gpmI (LA56_139).
5) 2-Phospho-D-glycerate <=> Phosphoenolpyruvate. 2-Phospho-D-glycerate <=> Phosphoenolpyruvate + H2O (R00658, EC 4.2.1.11). Catalysed by enolase 1/2/3: eno (LA56_302), eno (LA56_97).
6) Phosphoenolpyruvate => Pyruvate. ATP + Pyruvate <=> ADP + Phosphoenolpyruvate (R00200, EC 2.7.1.40). Catalysed by pyruvate kinase: pyk (LA56_810).

Pentose phosphate pathway, non-oxidative phase, fructose-6P => ribose-5P (module M00007, complete in this genome)
1) D-Fructose 6-phosphate + D-Glyceraldehyde 3-phosphate <=> D-Erythrose 4-phosphate + D-Xylulose 5-phosphate (R01067, EC 2.2.1.1). Catalysed by transketolase: tkt (LA56_813).
2) D-Erythrose 4-phosphate + D-Fructose 6-phosphate <=> Sedoheptulose 7-phosphate + D-Glyceraldehyde 3-phosphate. Sedoheptulose 7-phosphate + D-Glyceraldehyde 3-phosphate <=> D-Erythrose 4-phosphate + D-Fructose 6-phosphate (R08575, EC 2.2.1.2). Catalysed by transaldolase: tal (LA56_493).
3) Sedoheptulose 7-phosphate + D-Glyceraldehyde 3-phosphate <=> D-Ribose 5-phosphate + D-Xylulose 5-phosphate (R01641, EC 2.2.1.1). Catalysed by transketolase: tkt.
4) D-Xylulose 5-phosphate <=> D-Ribulose 5-phosphate. D-Ribulose 5-phosphate <=> D-Xylulose 5-phosphate (R01529, EC 5.1.3.1). Catalysed by ribulose-phosphate 3-epimerase: rpe (LA56_690).
5) D-Ribulose 5-phosphate <=> D-Ribose 5-phosphate. D-Ribose 5-phosphate <=> D-Ribulose 5-phosphate (R01056, EC 5.3.1.6). Catalysed by ribose 5-phosphate isomerase A: rpiA (LA56_206).

Glycine cleavage system (module M00621, complete in this genome)
1) Glycine + Lipoylprotein <=> [Protein]-S8-aminomethyldihydrolipoyllysine + CO2 (R03425, EC 1.4.4.2). Catalysed by glycine cleavage system P protein (glycine dehydrogenase) subunit 1: LA56_1849; glycine cleavage system P protein (glycine dehydrogenase) subunit 2: LA56_1850.
2) [Protein]-S8-aminomethyldihydrolipoyllysine + Tetrahydrofolate <=> Dihydrolipoylprotein + 5,10-Methylenetetrahydrofolate + Ammonia (R04125, EC 2.1.2.10). Catalysed by glycine cleavage system T protein (aminomethyltransferase): gcvT (LA56_1847).
3) Dihydrolipoylprotein => Lipoylprotein. Dihydrolipoylprotein + NAD+ <=> Lipoylprotein + NADH + H+ (R03815, EC 1.8.1.4). Catalysed by dihydrolipoyl dehydrogenase: lpdA.
4) From the substrate of step 2: Glycine + Tetrahydrofolate => Ammonia + 5,10-Methylenetetrahydrofolate. Glycine + Tetrahydrofolate + NAD+ <=> 5,10-Methylenetetrahydrofolate + Ammonia + CO2 + NADH + H+ (R01221, EC 1.4.1.27). Catalysed by glycine cleavage system P protein (glycine dehydrogenase) subunit 1: LA56_1849; glycine cleavage system P protein (glycine dehydrogenase) subunit 2: LA56_1850; dihydrolipoyl dehydrogenase: lpdA; glycine cleavage system T protein (aminomethyltransferase): gcvT; glycine cleavage system H protein: gcvH (LA56_1848), gcvH (LA56_197).

Serine biosynthesis, glycerate-3P => serine (module M00020, complete in this genome)
1) 3-Phospho-D-glycerate => 3-Phosphonooxypyruvate. 3-Phospho-D-glycerate + NAD+ <=> 3-Phosphonooxypyruvate + NADH + H+ (R01513, EC 1.1.1.95). Catalysed by D-3-phosphoglycerate dehydrogenase / 2-oxoglutarate reductase: LA56_727.
2) 3-Phosphonooxypyruvate => O-Phospho-L-serine. O-Phospho-L-serine + 2-Oxoglutarate <=> 3-Phosphonooxypyruvate + L-Glutamate (R04173, EC 2.6.1.52). Catalysed by phosphoserine aminotransferase: LA56_347.
3) O-Phospho-L-serine => L-Serine. O-Phospho-L-serine + H2O <=> L-Serine + Orthophosphate (R00582, EC 3.1.3.3). Catalysed by phosphoserine phosphatase: LA56_175.

Cysteine biosynthesis, serine => cysteine (module M00021, complete in this genome)
1) L-Serine => O-Acetyl-L-serine. L-Serine + Acetyl-CoA <=> O-Acetyl-L-serine + CoA (R00586, EC 2.3.1.30). Catalysed by serine O-acetyltransferase: LA56_1572.
2) O-Acetyl-L-serine + Hydrogen sulfide => L-Cysteine. O-Acetyl-L-serine + Hydrogen sulfide <=> L-Cysteine + Acetate (R00897, EC 2.5.1.47). Catalysed by cysteine synthase: cysK (LA56_1574).

Phosphate acetyltransferase-acetate kinase pathway, acetyl-CoA => acetate (module M00579, complete in this genome)
1) Acetyl-CoA <=> Acetyl phosphate. Acetyl-CoA + Orthophosphate <=> CoA + Acetyl phosphate (R00230, EC 2.3.1.8). Catalysed by phosphate acetyltransferase: pta (LA56_1469).
2) Acetyl phosphate <=> Acetate. ATP + Acetate <=> ADP + Acetyl phosphate (R00315, EC 2.7.2.1). Catalysed by acetate kinase: ackA (LA56_1468).

Reductive pentose phosphate cycle (Calvin cycle) (module M00165, partly present)
1) CO2 + D-Ribulose 1,5-bisphosphate => 3-Phospho-D-glycerate. Reaction R00024. No gene is listed for this step.
2) 3-Phospho-D-glycerate <=> 3-Phospho-D-glyceroyl phosphate. Reaction R01512 (LA56_811), as in step 3 of module M00002.
3) 3-Phospho-D-glyceroyl phosphate <=> D-Glyceraldehyde 3-phosphate. Reaction R01061 (gap), as in step 2 of module M00002.
4) D-Glyceraldehyde 3-phosphate <=> Glycerone phosphate. Reaction R01015 (tpiA), as in step 1 of module M00002.
5) D-Glyceraldehyde 3-phosphate + Glycerone phosphate <=> D-Fructose 1,6-bisphosphate. D-Fructose 1,6-bisphosphate <=> Glycerone phosphate + D-Glyceraldehyde 3-phosphate (R01068, EC 4.1.2.13). Catalysed by fructose-bisphosphate aldolase, class II: fba (LA56_809).
6) D-Fructose 1,6-bisphosphate => D-Fructose 6-phosphate. D-Fructose 1,6-bisphosphate + H2O <=> D-Fructose 6-phosphate + Orthophosphate (R00762, EC 3.1.3.11). Catalysed by fructose-1,6-bisphosphatase II: glpX (LA56_1650).
7) D-Fructose 6-phosphate + D-Glyceraldehyde 3-phosphate <=> D-Erythrose 4-phosphate + D-Xylulose 5-phosphate. Reaction R01067 (tkt), as in step 1 of module M00007.
8) D-Erythrose 4-phosphate + Glycerone phosphate => Sedoheptulose 1,7-bisphosphate. Sedoheptulose 1,7-bisphosphate <=> Glycerone phosphate + D-Erythrose 4-phosphate (R01829, EC 4.1.2.13). Catalysed by fructose-bisphosphate aldolase, class II: fba.
9) From the product of step 7: D-Erythrose 4-phosphate + D-Fructose 6-phosphate <=> Sedoheptulose 7-phosphate + D-Glyceraldehyde 3-phosphate. Reaction R08575 (tal), as in step 2 of module M00007.
10) From the product of step 8: Sedoheptulose 1,7-bisphosphate => Sedoheptulose 7-phosphate. Reaction R01845. No gene is listed for this step.
11) Sedoheptulose 7-phosphate + D-Glyceraldehyde 3-phosphate <=> D-Ribose 5-phosphate + D-Xylulose 5-phosphate. Reaction R01641 (tkt), as in step 3 of module M00007.
12) D-Ribose 5-phosphate <=> D-Ribulose 5-phosphate. Reaction R01056 (rpiA), as in step 5 of module M00007.
13) From the product of step 11: D-Xylulose 5-phosphate <=> D-Ribulose 5-phosphate. Reaction R01529 (rpe), as in step 4 of module M00007.
14) D-Ribulose 5-phosphate => D-Ribulose 1,5-bisphosphate. Reaction R01523. No gene is listed for this step.

Glycolysis (Embden-Meyerhof pathway), glucose => pyruvate (module M00001, partly present)
1) alpha-D-Glucose => alpha-D-Glucose 6-phosphate. ATP + alpha-D-Glucose <=> ADP + alpha-D-Glucose 6-phosphate (R01786, EC 2.7.1.2). Catalysed by glucokinase: glk (LA56_1796); glucokinase: LA56_369, LA56_93, LA56_94.
2) alpha-D-Glucose 6-phosphate <=> D-Fructose 6-phosphate (R13199, EC 5.3.1.9). Catalysed by glucose-6-phosphate isomerase: pgi (LA56_155).
3) D-Fructose 6-phosphate => D-Fructose 1,6-bisphosphate. Reaction R00756 or R05805. No gene is listed for this step.
4) D-Fructose 1,6-bisphosphate <=> Glycerone phosphate + D-Glyceraldehyde 3-phosphate. Reaction R01068 (fba), as in step 5 of module M00165.
5) Glycerone phosphate <=> D-Glyceraldehyde 3-phosphate. Reaction R01015 (tpiA), as in step 1 of module M00002.
6) D-Glyceraldehyde 3-phosphate <=> 3-Phospho-D-glyceroyl phosphate. Reaction R01061 (gap), as in step 2 of module M00002.
7) 3-Phospho-D-glyceroyl phosphate <=> 3-Phospho-D-glycerate. Reaction R01512 (LA56_811), as in step 3 of module M00002.
8) 3-Phospho-D-glycerate <=> 2-Phospho-D-glycerate. Reaction R01518 (gpmI), as in step 4 of module M00002.
9) 2-Phospho-D-glycerate <=> Phosphoenolpyruvate. Reaction R00658 (eno), as in step 5 of module M00002.
10) Phosphoenolpyruvate => Pyruvate. Reaction R00200 (pyk), as in step 6 of module M00002.

C4-dicarboxylic acid cycle, phosphoenolpyruvate carboxykinase type (module M00170, partly present)
1) Phosphoenolpyruvate => Oxaloacetate. Orthophosphate + Oxaloacetate <=> H2O + Phosphoenolpyruvate + CO2 (R00345, EC 4.1.1.31). Catalysed by phosphoenolpyruvate carboxylase: LA56_1559.
2) Oxaloacetate <=> L-Aspartate. Reaction R00355. No gene is listed for this step.
3) L-Aspartate <=> Oxaloacetate. Reaction R00355. No gene is listed for this step.
4) Oxaloacetate => Phosphoenolpyruvate. ATP + Oxaloacetate <=> ADP + Phosphoenolpyruvate + CO2 (R00341, EC 4.1.1.49). Catalysed by phosphoenolpyruvate carboxykinase (ATP): LA56_17.

Further reactions
- Acetyl-CoA => Malonyl-CoA. ATP + Acetyl-CoA + HCO3- <=> ADP + Orthophosphate + Malonyl-CoA (R00742, EC 6.4.1.2). Catalysed by acetyl-CoA carboxylase, biotin carboxylase subunit: accC (LA56_41); acetyl-CoA carboxylase carboxyl transferase subunit alpha: accA (LA56_1050); acetyl-CoA carboxylase carboxyl transferase subunit beta: accD (LA56_1627); acetyl-CoA carboxylase biotin carboxyl carrier protein: accB (LA56_40).
- (S)-3-Hydroxybutanoyl-CoA <=> Acetoacetyl-CoA. (S)-3-Hydroxybutanoyl-CoA + NAD+ <=> Acetoacetyl-CoA + NADH + H+ (R01975, EC 1.1.1.35). Catalysed by 3-hydroxyacyl-CoA dehydrogenase: LA56_953.
- Pyruvate => Phosphoenolpyruvate. ATP + Pyruvate + Orthophosphate <=> AMP + Phosphoenolpyruvate + Diphosphate (R00206, EC 2.7.9.1). Catalysed by pyruvate, orthophosphate dikinase: ppdK (LA56_1406).
- Hydrogen peroxide => Oxygen. 2 Hydrogen peroxide <=> Oxygen + 2 H2O (R00009, EC 1.11.1.6). Catalysed by catalase: LA56_523.
- Glycine => L-Serine. 5,10-Methylenetetrahydrofolate + Glycine + H2O <=> Tetrahydrofolate + L-Serine (R00945, EC 2.1.2.1). Catalysed by glycine hydroxymethyltransferase: LA56_734.
- (S)-Malate <=> Pyruvate. (S)-Malate + NAD+ <=> Pyruvate + CO2 + NADH + H+ (R00214, EC 1.1.1.38). Catalysed by malate dehydrogenase (oxaloacetate-decarboxylating): LA56_1783.
- Acetate => Acetyl-CoA. ATP + Acetate + CoA <=> AMP + Diphosphate + Acetyl-CoA (R00235, EC 6.2.1.1). Catalysed by acetyl-CoA synthetase: acs (LA56_314).
- 10-Formyltetrahydrofolate => 5,10-Methenyltetrahydrofolate. 5,10-Methenyltetrahydrofolate + H2O <=> 10-Formyltetrahydrofolate + H+ (R01655, EC 3.5.4.9). Catalysed by methylenetetrahydrofolate dehydrogenase (NADP+) / methenyltetrahydrofolate cyclohydrolase: folD (LA56_1757).
- 5,10-Methenyltetrahydrofolate => 5,10-Methylenetetrahydrofolate. 5,10-Methylenetetrahydrofolate + NADP+ <=> 5,10-Methenyltetrahydrofolate + NADPH (R01220, EC 1.5.1.5). Catalysed by methylenetetrahydrofolate dehydrogenase (NADP+) / methenyltetrahydrofolate cyclohydrolase: folD.
- D-Ribose 5-phosphate <=> 5-Phospho-alpha-D-ribose 1-diphosphate. ATP + D-Ribose 5-phosphate <=> AMP + 5-Phospho-alpha-D-ribose 1-diphosphate (R01049, EC 2.7.6.1). Catalysed by ribose-phosphate pyrophosphokinase: prs (LA56_584).
- (Z)-But-2-ene-1,2,3-tricarboxylate <=> (2S,3R)-3-Hydroxybutane-1,2,3-tricarboxylate. (2S,3R)-3-Hydroxybutane-1,2,3-tricarboxylate <=> (Z)-But-2-ene-1,2,3-tricarboxylate + H2O (R04425, EC 4.2.1.99). Catalysed by aconitate hydratase A / 2-methylisocitrate dehydratase: acnA.
- Pyruvate => Acetyl-CoA. Pyruvate + CoA + NAD+ <=> Acetyl-CoA + CO2 + NADH + H+ (R00209, EC 1.2.1.104). Catalysed by pyruvate dehydrogenase E1 component: aceE (LA56_1005); dihydrolipoyl dehydrogenase: lpdA; pyruvate dehydrogenase E2 component (dihydrolipoyllysine-residue acetyltransferase): aceF (LA56_1004).
- 2-Oxoglutarate => Succinyl-CoA. 2-Oxoglutarate + CoA + NAD+ <=> Succinyl-CoA + CO2 + NADH + H+ (R08549, EC 1.2.1.105). Catalysed by 2-oxoglutarate dehydrogenase E1 component: sucA; dihydrolipoyl dehydrogenase: lpdA; 2-oxoglutarate dehydrogenase E2 component (dihydrolipoamide succinyltransferase): sucB.
- alpha-D-Glucose 6-phosphate <=> beta-D-Fructose 6-phosphate (R02740, EC 5.3.1.9). Catalysed by glucose-6-phosphate isomerase: pgi.
- L-Serine => Ammonia + Pyruvate. L-Serine <=> Pyruvate + Ammonia (R00220, EC 4.3.1.17). Catalysed by L-serine dehydratase: LA56_184.
- Formaldehyde => Formate. S-(Hydroxymethyl)glutathione + NAD+ <=> S-Formylglutathione + NADH + H+ (R06983, EC 1.1.1.284). Catalysed by S-(hydroxymethyl)glutathione dehydrogenase / alcohol dehydrogenase: LA56_1750.

Modules complete in this genome
- Serine biosynthesis, glycerate-3P => serine (M00020)
- Cysteine biosynthesis, serine => cysteine (M00021)
- Citrate cycle, first carbon oxidation, oxaloacetate => 2-oxoglutarate (M00010)
- Citrate cycle, second carbon oxidation, 2-oxoglutarate => oxaloacetate (M00011)
- Glycolysis, core module involving three-carbon compounds (M00002)
- PRPP biosynthesis, ribose-5P => PRPP (M00005)
- Pentose phosphate pathway, non-oxidative phase, fructose-6P => ribose-5P (M00007)
- Citrate cycle (TCA cycle, Krebs cycle) (M00009)
- Glycine cleavage system (M00621)
- Phosphate acetyltransferase-acetate kinase pathway, acetyl-CoA => acetate (M00579)
- CAM (Crassulacean acid metabolism), dark (M00168)
- Pyruvate oxidation, pyruvate => acetyl-CoA (M00307)
